BR_RA_Cellulose (itsamit/BovineGut): superpathway of branched chain amino acid biosynthesis
Organism: an organism or community that the file does not name
3 reactions.
The model file names no subsystems; reactions are grouped by the subsystem or pathway that their identifiers have in BiGG, VMH, KEGG or MetaCyc, so a group may be only a fragment of its pathway.

1. ketol-acid reductoisomerase (2-Acetolactate) (rxn08764_c0br), EC 1.1.1.86
   2-Aceto-2-hydroxybutanoate + NADPH + H+ → NADP + 2,3-Dihydroxy-3-methylvalerate  (c0br)
   Genes: unknown gene

2. (R)-2,3-Dihydroxy-3-methylbutanoate:NADP+ oxidoreductase (isomerizing) (rxn15466_c0br), EC 1.1.1.86
   (2R)-2,3-dihydroxy-3-methylbutanoate + NADP ⇌ NADPH + H+ + (2S)-2-hydroxy-2-methyl-3-oxobutanoate  (c0br)

3. (R)-2,3-Dihydroxy-3-methylbutanoate:NADP+ oxidoreductase (isomerizing) (rxn15466_c0ra), EC 1.1.1.86
   (2R)-2,3-dihydroxy-3-methylbutanoate + NADP ⇌ NADPH + H+ + (2S)-2-hydroxy-2-methyl-3-oxobutanoate  (c0ra)